Cardiolipin Biosynthesis CL(15:0/15:0/a-17:0/i-19:0) (SMP0204528, PW206221)

Organism: Homo sapiens
Category: Metabolic

Summary
Cardiolipin (CL) is an important component of the inner mitochondrial membrane where it constitutes about 20% of the total lipid composition. It is essential for the optimal function of numerous enzymes that are involved in mitochondrial energy metabolism (Wikipedia). Cardiolipin biosynthesis occurs mainly in the mitochondria, but there also exists an alternative synthesis route for CDP-diacylglycerol that takes place in the endoplasmic reticulum. This second route may supplement this pathway. All membrane-localized enzymes are coloured dark green in the image. First, dihydroxyacetone phosphate (or glycerone phosphate) from glycolysis is used by the cytosolic enzyme glycerol-3-phosphate dehydrogenase [NAD(+)] to synthesize sn-glycerol 3-phosphate. Second, the mitochondrial outer membrane enzyme glycerol-3-phosphate acyltransferase esterifies an acyl-group to the sn-1 position of sn-glycerol 3-phosphate to form 1-acyl-sn-glycerol 3-phosphate (lysophosphatidic acid or LPA). Third, the enzyme 1-acyl-sn-glycerol-3-phosphate acyltransferase converts LPA into phosphatidic acid (PA or 1,2-diacyl-sn-glycerol 3-phosphate) by esterifying an acyl-group to the sn-2 position of the glycerol backbone. PA is then transferred to the inner mitochondrial membrane to continue cardiolipin synthesis. Fourth, magnesium-dependent phosphatidate cytidylyltransferase catalyzes the conversion of PA into CDP-diacylglycerol. Fifth, CDP-diacylglycerol--glycerol-3-phosphate 3-phosphatidyltransferase synthesizes phosphatidylglycerophosphate (PGP). Sixth, phosphatidylglycerophosphatase and protein-tyrosine phosphatase dephosphorylates PGP to form phosphatidylglycerol (PG). Last, cardiolipin synthase catalyzes the synthesis of cardiolipin by transferring a phosphatidyl group from a second CDP-diacylglycerol to PG. It requires a divalent metal cation cofactor.

Proteins
Glycerol-3-phosphate dehydrogenase [NAD(+)], cytoplasmic (GPD1, P21695); 1-Acyl-sn-glycerol-3-phosphate acyltransferase epsilon (AGPAT5, Q9NUQ2); Phosphatidate cytidylyltransferase 2 (CDS2, O95674); CDP-diacylglycerol--glycerol-3-phosphate 3-phosphatidyltransferase, mitochondrial (PGS1, Q32NB8); Phosphatidylglycerophosphatase and protein-tyrosine phosphatase 1 (PTPMT1, Q8WUK0); Cardiolipin synthase (CRLS1, Q9UJA2); Glycerol-3-phosphate acyltransferase

Genes in the diagram
GPAM

Metabolites
CDP-DG(15:0/15:0); CDP-DG(a-17:0/i-19:0); Coenzyme A; Cytidine monophosphate; Cytidine triphosphate; Dihydroxyacetone phosphate; Glycerol 3-phosphate; Hydrogen Ion; LysoPA(15:0/0:0); NAD; NADH; PA(15:0/15:0); Pentadecanoyl-CoA; PG(16:0/16:0); PGP(15:0/15:0); Phosphate; Pyrophosphate; Water

Reactions among these elements
1. Dihydroxyacetone phosphate + NADH => Glycerol 3-phosphate + NAD; catalyst: Glycerol-3-phosphate dehydrogenase [NAD(+)], cytoplasmic (GPD1)
2. CDP-DG(15:0/15:0) + Glycerol 3-phosphate => PGP(15:0/15:0) + Cytidine monophosphate; catalyst: CDP-diacylglycerol--glycerol-3-phosphate 3-phosphatidyltransferase, mitochondrial
3. Pentadecanoyl-CoA + Glycerol 3-phosphate => Coenzyme A + LysoPA(15:0/0:0); catalyst: Glycerol-3-phosphate acyltransferase (GPAM), glycerol-3-phosphate acyltransferase
4. LysoPA(15:0/0:0) + Pentadecanoyl-CoA => Coenzyme A + PA(15:0/15:0); catalyst: 1-Acyl-sn-glycerol-3-phosphate acyltransferase epsilon

References
PMID 16678169, PMID 21173190, PMID 22409430, PMID 16460752, PMID 24549054, PMID 7772607, PMID 14702039, PMID 17974005